KBase model GCF_001729525.1: Methane metabolism
Organism: Brevibacterium aurantiacum
3 reactions and 3 genes.
The model file names no subsystems; reactions are grouped by the subsystem or pathway that their identifiers have in BiGG, VMH, KEGG or MetaCyc, so a group may be only a fragment of its pathway.

1. ATP:D-fructose-6-phosphate 1-phosphotransferase (rxn00545_c0), EC 2.7.1.11
   ATP + D-fructose-6-phosphate <-> ADP + H+ + D-fructose-1,6-bisphosphate  (cytosol)
   Genes: BLSMQ_RS06015
   KEGG R00756

2. D-Fructose-1,6-bisphosphate 1-phosphohydrolase (rxn00549_c0), EC 3.1.3.11
   H2O + D-fructose-1,6-bisphosphate -> Phosphate + D-fructose-6-phosphate  (cytosol)
   Genes: BLSMQ_RS07715
   KEGG R00762

3. D-fructose-1,6-bisphosphate D-glyceraldehyde-3-phosphate-lyase (glycerone-phosphate-forming) (rxn00786_c0), EC 4.1.2.13
   D-fructose-1,6-bisphosphate <-> Glycerone-phosphate + Glyceraldehyde3-phosphate  (cytosol)
   Genes: BLSMQ_RS17740
   KEGG R01068